Organism: Saccharomyces cerevisiae
Category: Metabolic

## Reactions
1. Hydrogen Ion + Glycerone phosphate + NADPH => NADP + Glycerol 3-phosphate
2. (2E)-Hexadecenoyl-CoA + Glycerol 3-phosphate => Coenzyme A + 1-palmitoylglycerol 3-phosphate; catalysed by Glycerol-3-phosphate O-acyltransferase (GPT2, SCT1)
3. Palmityl-CoA + 1-palmitoylglycerol 3-phosphate => Coenzyme A + PA(15:0/15:1(11Z)); catalysed by oleoyl-CoA: lysophosphatidate acyltransferase (LOA1, ALE1, TGL4, SLC1, TGL5)
4. Transport: PA(15:0/15:1(11Z)) [Mitochondrial Outer Membrane] => PA(15:0/15:1(11Z)) [Inner Membrane]; transporter: Ups1/Mdm35p heterodimer (UPS1, MDM35)
5. Transport: PA(15:0/15:1(11Z)) [Endoplasmic Reticulum] => PA(15:0/15:1(11Z)) [Mitochondrial Outer Membrane]; transporter: ERMES COMPLEX (MMM1, MDM12, MDM10, MDM34)
6. PA(15:0/15:1(11Z)) + Cytidine triphosphate + Hydrogen Ion => CDP-DG(15:0/15:1(11Z)) + Pyrophosphate; catalysed by Phosphatidate cytidylyltransferase (CDS1, TAM41); EC 2.7.7.41
7. CDP-DG(15:0/15:1(11Z)) + Glycerol 3-phosphate => Cytidine monophosphate + Hydrogen Ion + PGP(15:0/15:1(11Z)); catalysed by CDP-diacylglycerol--glycerol-3-phosphate 3-phosphatidyltransferase (PGS1); EC 2.7.8.5
8. Water + PGP(15:0/15:1(11Z)) => PG(15:0/15:1(11Z)) + Phosphate; catalysed by Phosphatidylglycerophosphatase GEP4, mitochondrial (GEP4); EC 3.1.3.27
9. PG(15:0/15:1(11Z)) + CDP-DG(16:0/20:0) => Cytidine monophosphate + CL(15:0/15:1(11Z)/16:0/20:0) + Hydrogen Ion; catalysed by Cardiolipin synthase (CMP-forming) (CRD1); EC 2.7.8.41
10. CL(15:0/15:1(11Z)/16:0/20:0) => CL(15:0/15:1(11Z)/16:0/20:0) (the change is not specified)
11. CL(15:0/15:1(11Z)/16:0/20:0) => 1-MLCL(0:0/16:0/16:0/16:0); catalysed by lipase Cldp1 (CENPK1137D_3078)
12. 1-MLCL(0:0/16:0/16:0/16:0) => 2-MLCL(16:0/16:0/16:0/0:0)
13. 2-MLCL(16:0/16:0/16:0/0:0) => 2-MLCL(16:0/16:0/16:0/0:0) (the change is not specified)
14. 2-MLCL(16:0/16:0/16:0/0:0) => CL(15:0/15:1(11Z)/16:0/20:0); catalysed by transacylase Taz1p (CENPK1137D_1833)

## Proteins
Glycerol-3-phosphate O-acyltransferase 2 (GPT2, P36148); Glycerol-3-phosphate O-acyltransferase 1 (SCT1, P32784); acyl-CoA:lyso-phospholipid acyltransferase (ALE1, Q08548); Probable 1-acyl-sn-glycerol-3-phosphate acyltransferase (SLC1, P33333); Lipase 4 (TGL4, P36165); Lysophosphatidic acid:oleoyl-CoA acyltransferase 1 (LOA1, Q06508); Lipase 5 (TGL5, Q12043); CDP-diacylglycerol--glycerol-3-phosphate 3-phosphatidyltransferase (PGS1, P25578); Phosphatidate cytidylyltransferase, mitochondrial (TAM41, P53230); Phosphatidylglycerophosphatase GEP4, mitochondrial (GEP4, P38812); Protein UPS1, mitochondrial (UPS1, Q05776); Mitochondrial distribution and morphology protein 34 (MDM34, P53083); Phosphatidate cytidylyltransferase (CDS1, P38221); Mitochondrial distribution and morphology protein 35 (MDM35, O60200); Maintenance of mitochondrial morphology protein 1 (MMM1, P41800); Mitochondrial distribution and morphology protein 10 (MDM10, P18409); Mitochondrial distribution and morphology protein 12 (MDM12, Q92328); Cardiolipin synthase (CMP-forming) (CRD1, Q07560); lipase Cldp1 (CENPK1137D_3078, N1P9W4); transacylase Taz1p (CENPK1137D_1833, N1NWI7)

## Metabolites
(2E)-Hexadecenoyl-CoA; 1-MLCL(0:0/16:0/16:0/16:0); 1-palmitoylglycerol 3-phosphate; 2-MLCL(16:0/16:0/16:0/0:0); CDP-DG(15:0/15:1(11Z)); CDP-DG(16:0/20:0); CL(15:0/15:1(11Z)/16:0/20:0); Coenzyme A; Cytidine monophosphate; Cytidine triphosphate; Glycerol 3-phosphate; Glycerone phosphate; Hydrogen Ion; NADP; NADPH; PA(15:0/15:1(11Z)); PG(15:0/15:1(11Z)); PGP(15:0/15:1(11Z)); Palmityl-CoA; Phosphate; Pyrophosphate; Water

## Summary
The biosynthesis of cardiolipin (CL) begins in the endoplasmic reticulum. Glycerone phosphate interacts with an NADPH resulting in the release of NADP and glycerol 3-phosphate. Glycerol 3-phosphate reacts with glycerol-3-phosphate O-acyltransferase resulting in the release of 1-acyl-sn-glycerol 3-phosphate (lysophosphatidic acid or LysoPA). The resulting compound reacts with an acyl-CoA via lysophosphatidate acyltransferase, resulting in the release of a phosphatidic acid (PA or 1,2-diacyl-sn-glycerol 3-phosphate). Phosphatidic acid is transported to the mitochondrial outer membrane. Once in, it gets transported into the mitochondrial inner membrane. The phosphatidic acid reacts with cytidine triphosphate through a phosphatidate cytidyltransferase resulting in the release of a CDP-diacylglycerol (CDP-DG). The resulting compound reacts with a glycerol 3-phosphate through a CDP-diacylglycerol-glycerol-3-phosphate 3-phosphatidyltransferase resulting in the release of cytidine monophosphate and phosphatidylglycerophosphate (PGP). PGP reacts with phosphatidylglycerophosphatase GEP4 resulting in the release of phosphatidylglycerol (PG). PG reacts with a CDP-DG through a cardiolipin synthase resulting in the release of CL and cytidine monophosphate. Cardiolipin remodelling begins with the removal of an acyl chain to form 1-monolysocardiolipin (1-MLCL) via the lipase Cld1p. This is followed by the enzyme Taz1p transferring an acyl chain from a phospholipid (e.g. phosphatidylcholine) to reform cardiolipin.

Pathway: Cardiolipin Biosynthesis CL(15:0/15:1(11Z)/16:0/20:0) (SMP0010659, PW011517)